Pathway: Carbon metabolism - Microbacterium neungamense
KEGG pathway mnf01200
Organism: Microbacterium neungamense (Prokaryotes > Bacteria > Actinomycetota > Microbacterium)
Projected from a reference pathway through KEGG orthologs, so not all of it need apply to this organism.
Class: Pathway map

Carbon metabolism is the most basic aspect of life. This map presents an overall view of central carbon metabolism, where the number of carbons is shown for each compound denoted by a circle, excluding a cofactor (CoA, CoM, THF, or THMPT) that is replaced by an asterisk. The map contains carbon utilization pathways of glycolysis (map00010), pentose phosphate pathway (map00030), and citrate cycle (map00020), and six known carbon fixation pathways (map00710 and map00720) as well as some pathways of methane metabolism (map00680). The six carbon fixation pathways are: (1) reductive pentose phosphate cycle (Calvin cycle) in plants and cyanobacteria that perform oxygenic photosynthesis, (2) reductive citrate cycle in photosynthetic green sulfur bacteria and some chemolithoautotrophs, (3) 3-hydroxypropionate bi-cycle in photosynthetic green nonsulfur bacteria, two variants of 4-hydroxybutyrate pathways in Crenarchaeota called (4) hydroxypropionate-hydroxybutyrate cycle and (5) dicarboxylate-hydroxybutyrate cycle, and (6) reductive acetyl-CoA pathway in methanogenic bacteria.

[Pentose phosphate pathway (Pentose phosphate cycle) (module M00004, complete in this genome)]
Step 1: beta-D-Glucose 6-phosphate => D-Glucono-1,5-lactone 6-phosphate. beta-D-Glucose 6-phosphate + NADP+ <=> D-Glucono-1,5-lactone 6-phosphate + NADPH + H+ (R02736, EC 1.1.1.363, 1.1.1.49). Catalysed by glucose-6-phosphate 1-dehydrogenase: JSY13_07100, JSY13_10080. Alternatively: beta-D-Glucose 6-phosphate + NAD+ <=> D-Glucono-1,5-lactone 6-phosphate + NADH + H+ (R10907, EC 1.1.1.363). Catalysed by glucose-6-phosphate 1-dehydrogenase: JSY13_07100, JSY13_10080.
Step 2: D-Glucono-1,5-lactone 6-phosphate => 6-Phospho-D-gluconate. D-Glucono-1,5-lactone 6-phosphate + H2O <=> 6-Phospho-D-gluconate (R02035, EC 3.1.1.31). Catalysed by 6-phosphogluconolactonase: pgl (JSY13_07110).
Step 3: 6-Phospho-D-gluconate => D-Ribulose 5-phosphate. 6-Phospho-D-gluconate + NADP+ <=> D-Ribulose 5-phosphate + CO2 + NADPH + H+ (R01528, EC 1.1.1.44). Catalysed by 6-phosphogluconate dehydrogenase: gnd (JSY13_00410), gndA (JSY13_08835). Alternatively: 6-Phospho-D-gluconate + NAD+ <=> D-Ribulose 5-phosphate + CO2 + NADH + H+ (R10221, EC 1.1.1.343). Catalysed by 6-phosphogluconate dehydrogenase: gnd, gndA.
Step 4: D-Ribulose 5-phosphate <=> D-Xylulose 5-phosphate (R01529, EC 5.1.3.1). Catalysed by ribulose-phosphate 3-epimerase: rpe (JSY13_06530).
Step 5: From the product of step 3: D-Ribulose 5-phosphate <=> D-Ribose 5-phosphate. D-Ribose 5-phosphate <=> D-Ribulose 5-phosphate (R01056, EC 5.3.1.6). Catalysed by ribose 5-phosphate isomerase B: JSY13_05910.
Step 6: D-Ribose 5-phosphate + D-Xylulose 5-phosphate <=> Sedoheptulose 7-phosphate + D-Glyceraldehyde 3-phosphate. Sedoheptulose 7-phosphate + D-Glyceraldehyde 3-phosphate <=> D-Ribose 5-phosphate + D-Xylulose 5-phosphate (R01641, EC 2.2.1.1). Catalysed by transketolase: JSY13_07085.
Step 7: Sedoheptulose 7-phosphate + D-Glyceraldehyde 3-phosphate <=> D-Erythrose 4-phosphate + D-Fructose 6-phosphate (R08575, EC 2.2.1.2). Catalysed by transaldolase: tal (JSY13_07090), JSY13_11375.
Step 8: D-Erythrose 4-phosphate + D-Xylulose 5-phosphate <=> D-Fructose 6-phosphate + D-Glyceraldehyde 3-phosphate. D-Fructose 6-phosphate + D-Glyceraldehyde 3-phosphate <=> D-Erythrose 4-phosphate + D-Xylulose 5-phosphate (R01067, EC 2.2.1.1). Catalysed by transketolase: JSY13_07085.
Step 9: D-Fructose 6-phosphate <=> alpha-D-Glucose 6-phosphate. alpha-D-Glucose 6-phosphate <=> D-Fructose 6-phosphate (R13199, EC 5.3.1.9). Catalysed by glucose-6-phosphate isomerase: JSY13_07095, pgi (JSY13_09110); glucose-6-phosphate isomerase, archaeal: JSY13_11265.
Step 10: alpha-D-Glucose 6-phosphate <=> beta-D-Glucose 6-phosphate (R02739, EC 5.3.1.9). Catalysed by glucose-6-phosphate isomerase: JSY13_07095, pgi; glucose-6-phosphate isomerase, archaeal: JSY13_11265.

[Glycolysis (Embden-Meyerhof pathway), glucose => pyruvate (module M00001, complete in this genome)]
Step 1: alpha-D-Glucose => alpha-D-Glucose 6-phosphate. ATP + alpha-D-Glucose <=> ADP + alpha-D-Glucose 6-phosphate (R01786, EC 2.7.1.2). Catalysed by glucokinase: JSY13_11675. Alternatively: Polyphosphate + alpha-D-Glucose <=> Polyphosphate + alpha-D-Glucose 6-phosphate (R02189, EC 2.7.1.63). Catalysed by polyphosphate glucokinase: JSY13_06045.
Step 2: alpha-D-Glucose 6-phosphate <=> D-Fructose 6-phosphate. Reaction R13199 (JSY13_07095, pgi, JSY13_11265), as in step 9 of module M00004.
Step 3: D-Fructose 6-phosphate => D-Fructose 1,6-bisphosphate. ATP + D-Fructose 6-phosphate <=> ADP + D-Fructose 1,6-bisphosphate (R00756, EC 2.7.1.11). Catalysed by ATP-dependent phosphofructokinase / diphosphate-dependent phosphofructokinase: JSY13_04695.
Step 4: D-Fructose 1,6-bisphosphate <=> Glycerone phosphate + D-Glyceraldehyde 3-phosphate (R01068, EC 4.1.2.13). Catalysed by fructose-bisphosphate aldolase, class II: fbaA (JSY13_03310).
Step 5: Glycerone phosphate <=> D-Glyceraldehyde 3-phosphate. D-Glyceraldehyde 3-phosphate <=> Glycerone phosphate (R01015, EC 5.3.1.1). Catalysed by triosephosphate isomerase (TIM): JSY13_07605.
Step 6: D-Glyceraldehyde 3-phosphate <=> 3-Phospho-D-glyceroyl phosphate. D-Glyceraldehyde 3-phosphate + Orthophosphate + NAD+ <=> 3-Phospho-D-glyceroyl phosphate + NADH + H+ (R01061, EC 1.2.1.12). Catalysed by glyceraldehyde 3-phosphate dehydrogenase (phosphorylating): gap (JSY13_07615).
Step 7: 3-Phospho-D-glyceroyl phosphate <=> 3-Phospho-D-glycerate. ATP + 3-Phospho-D-glycerate <=> ADP + 3-Phospho-D-glyceroyl phosphate (R01512, EC 2.7.2.3). Catalysed by phosphoglycerate kinase: JSY13_07610.
Step 8: 3-Phospho-D-glycerate <=> 2-Phospho-D-glycerate. 2-Phospho-D-glycerate <=> 3-Phospho-D-glycerate (R01518, EC 5.4.2.11). Catalysed by 2,3-bisphosphoglycerate-dependent phosphoglycerate mutase: JSY13_09685.
Step 9: 2-Phospho-D-glycerate <=> Phosphoenolpyruvate. 2-Phospho-D-glycerate <=> Phosphoenolpyruvate + H2O (R00658, EC 4.2.1.11). Catalysed by enolase 1/2/3: eno (JSY13_03150).
Step 10: Phosphoenolpyruvate => Pyruvate. ATP + Pyruvate <=> ADP + Phosphoenolpyruvate (R00200, EC 2.7.1.40). Catalysed by pyruvate kinase: pyk (JSY13_06595).

[Citrate cycle (TCA cycle, Krebs cycle) (module M00009, complete in this genome)]
Step 1: Acetyl-CoA + Oxaloacetate <=> Citrate. Citrate + CoA <=> Acetyl-CoA + H2O + Oxaloacetate (R00351, EC 2.3.3.1, 2.3.3.5). Catalysed by citrate synthase: JSY13_03590; 2-methylcitrate synthase: JSY13_11230.
Step 2: Citrate => Isocitrate. Citrate <=> cis-Aconitate + H2O (R01325, EC 4.2.1.3). Catalysed by aconitate hydratase: JSY13_06205. Then: Isocitrate <=> cis-Aconitate + H2O (R01900, EC 4.2.1.3). Catalysed by aconitate hydratase: JSY13_06205. Alternatively: Citrate <=> Isocitrate (R01324, EC 4.2.1.3). Catalysed by aconitate hydratase: JSY13_06205.
Step 3: Isocitrate => 2-Oxoglutarate. Isocitrate + NADP+ <=> Oxalosuccinate + NADPH + H+ (R01899, EC 1.1.1.42). Catalysed by isocitrate dehydrogenase: JSY13_02590. Then: Oxalosuccinate <=> 2-Oxoglutarate + CO2 (R00268, EC 1.1.1.42). Catalysed by isocitrate dehydrogenase: JSY13_02590. Alternatively: Isocitrate + NADP+ <=> 2-Oxoglutarate + CO2 + NADPH + H+ (R00267, EC 1.1.1.42). Catalysed by isocitrate dehydrogenase: JSY13_02590.
Step 4: 2-Oxoglutarate + Enzyme N6-(lipoyl)lysine => [Dihydrolipoyllysine-residue succinyltransferase] S-succinyldihydrolipoyllysine. 2-Oxoglutarate + Thiamin diphosphate <=> 3-Carboxy-1-hydroxypropyl-ThPP + CO2 (R00621, EC 1.2.4.2). Catalysed by multifunctional 2-oxoglutarate metabolism enzyme: JSY13_04200. Then: 3-Carboxy-1-hydroxypropyl-ThPP + Enzyme N6-(lipoyl)lysine <=> [Dihydrolipoyllysine-residue succinyltransferase] S-succinyldihydrolipoyllysine + Thiamin diphosphate (R03316, EC 1.2.4.2). Catalysed by multifunctional 2-oxoglutarate metabolism enzyme: JSY13_04200. Alternatively: 2-Oxoglutarate + Enzyme N6-(lipoyl)lysine <=> [Dihydrolipoyllysine-residue succinyltransferase] S-succinyldihydrolipoyllysine + CO2 (R01700, EC 1.2.4.2). Catalysed by multifunctional 2-oxoglutarate metabolism enzyme: JSY13_04200.
Step 5: [Dihydrolipoyllysine-residue succinyltransferase] S-succinyldihydrolipoyllysine => Succinyl-CoA + Enzyme N6-(dihydrolipoyl)lysine. Succinyl-CoA + Enzyme N6-(dihydrolipoyl)lysine <=> CoA + [Dihydrolipoyllysine-residue succinyltransferase] S-succinyldihydrolipoyllysine (R02570, EC 2.3.1.61). Catalysed by multifunctional 2-oxoglutarate metabolism enzyme: JSY13_04200.
Step 6: Enzyme N6-(dihydrolipoyl)lysine => Enzyme N6-(lipoyl)lysine. Enzyme N6-(dihydrolipoyl)lysine + NAD+ <=> Enzyme N6-(lipoyl)lysine + NADH + H+ (R07618, EC 1.8.1.4). Catalysed by dihydrolipoyl dehydrogenase: lpdA (JSY13_06105), lpdA (JSY13_07980).
Step 7: Succinyl-CoA <=> Succinate. ATP + Succinate + CoA <=> ADP + Orthophosphate + Succinyl-CoA (R00405, EC 6.2.1.5). Catalysed by succinyl-CoA synthetase alpha subunit: sucD (JSY13_02520); succinyl-CoA synthetase beta subunit: sucC (JSY13_02515).
Step 8: Succinate <=> Fumarate. Quinone + Succinate <=> Hydroquinone + Fumarate (R02164, EC 1.3.5.1). Catalysed by succinate dehydrogenase flavoprotein subunit: JSY13_08765; succinate dehydrogenase iron-sulfur subunit: JSY13_08770; succinate dehydrogenase cytochrome b subunit: sdhC (JSY13_08755); succinate dehydrogenase membrane anchor subunit: JSY13_08760.
Step 9: Fumarate <=> (S)-Malate. (S)-Malate <=> Fumarate + H2O (R01082, EC 4.2.1.2). Catalysed by fumarate hydratase, class II: JSY13_03265.
Step 10: (S)-Malate => Oxaloacetate. (S)-Malate + NAD+ <=> Oxaloacetate + NADH + H+ (R00342, EC 1.1.1.37). Catalysed by malate dehydrogenase: JSY13_01245. Alternatively: (S)-Malate + Quinone <=> Oxaloacetate + Hydroquinone (R00361, EC 1.1.5.4). Catalysed by malate dehydrogenase (quinone): JSY13_09945.

[Methylcitrate cycle (module M00982, complete in this genome)]
Step 1: Oxaloacetate + Propanoyl-CoA <=> 2-Methylcitrate. 2-Methylcitrate + CoA <=> Propanoyl-CoA + Oxaloacetate + H2O (R00931, EC 2.3.3.5). Catalysed by 2-methylcitrate synthase: JSY13_11230.
Step 2: 2-Methylcitrate => 2-Methyl-trans-aconitate. Reaction R11263. No gene is listed for this step.
Step 3: 2-Methyl-trans-aconitate => (Z)-But-2-ene-1,2,3-tricarboxylate. Reaction R11264. No gene is listed for this step.
* Alternative to steps 2-3: 2-Methylcitrate => (Z)-But-2-ene-1,2,3-tricarboxylate. 2-Methylcitrate <=> (Z)-But-2-ene-1,2,3-tricarboxylate + H2O (R04424, EC 4.2.1.79). Catalysed by 2-methylcitrate dehydratase: JSY13_11240.
Step 4: (Z)-But-2-ene-1,2,3-tricarboxylate <=> (2S,3R)-3-Hydroxybutane-1,2,3-tricarboxylate. (2S,3R)-3-Hydroxybutane-1,2,3-tricarboxylate <=> (Z)-But-2-ene-1,2,3-tricarboxylate + H2O (R04425, EC 4.2.1.99). Catalysed by aconitate hydratase A / 2-methylisocitrate dehydratase: JSY13_06205.
Step 5: (2S,3R)-3-Hydroxybutane-1,2,3-tricarboxylate <=> Succinate. (2S,3R)-3-Hydroxybutane-1,2,3-tricarboxylate <=> Pyruvate + Succinate (R00409, EC 4.1.3.30). Catalysed by isocitrate/methylisocitrate lyase: aceA (JSY13_10220); methylisocitrate lyase: prpB (JSY13_11235).
Step 6: Succinate <=> Fumarate. Reaction R02164 (JSY13_08765, JSY13_08770, sdhC, JSY13_08760), as in step 8 of module M00009.
Step 7: Fumarate <=> (S)-Malate. Reaction R01082 (JSY13_03265), as in step 9 of module M00009.
Step 8: (S)-Malate => Oxaloacetate. Reaction R00342 (JSY13_01245), as in step 10 of module M00009. Alternatively: Reaction R00361 (JSY13_09945), as in step 10 of module M00009.

[Glyoxylate cycle (module M00012, complete in this genome)]
Step 1: Acetyl-CoA + Oxaloacetate <=> Citrate. Reaction R00351 (JSY13_03590, JSY13_11230), as in step 1 of module M00009.
Step 2: Citrate => cis-Aconitate. Reaction R01325 (JSY13_06205), as in step 2 of module M00009.
Step 3: cis-Aconitate => Isocitrate. Reaction R01900 (JSY13_06205), as in step 2 of module M00009.
Step 4: Isocitrate => Glyoxylate. Isocitrate <=> Succinate + Glyoxylate (R00479, EC 4.1.3.1). Catalysed by isocitrate/methylisocitrate lyase: aceA.
Step 5: Acetyl-CoA + Glyoxylate <=> (S)-Malate. (S)-Malate + CoA <=> Acetyl-CoA + H2O + Glyoxylate (R00472, EC 2.3.3.9). Catalysed by malate synthase: aceB (JSY13_10225).
Step 6: (S)-Malate <=> Oxaloacetate. Reaction R00342 (JSY13_01245), as in step 10 of module M00009.

[Glycine cleavage system (module M00621, complete in this genome)]
Step 1: Glycine + Lipoylprotein <=> [Protein]-S8-aminomethyldihydrolipoyllysine + CO2 (R03425, EC 1.4.4.2). Catalysed by glycine cleavage system P protein (glycine dehydrogenase): gcvP (JSY13_03460).
Step 2: [Protein]-S8-aminomethyldihydrolipoyllysine + Tetrahydrofolate <=> Dihydrolipoylprotein + 5,10-Methylenetetrahydrofolate + Ammonia (R04125, EC 2.1.2.10). Catalysed by glycine cleavage system T protein (aminomethyltransferase): gcvT (JSY13_03450).
Step 3: Dihydrolipoylprotein => Lipoylprotein. Dihydrolipoylprotein + NAD+ <=> Lipoylprotein + NADH + H+ (R03815, EC 1.8.1.4). Catalysed by dihydrolipoyl dehydrogenase: lpdA.
Step 4: From the substrate of step 2: Glycine + Tetrahydrofolate => Ammonia + 5,10-Methylenetetrahydrofolate. Glycine + Tetrahydrofolate + NAD+ <=> 5,10-Methylenetetrahydrofolate + Ammonia + CO2 + NADH + H+ (R01221, EC 1.4.1.27). Catalysed by glycine cleavage system P protein (glycine dehydrogenase): gcvP; dihydrolipoyl dehydrogenase: lpdA; glycine cleavage system T protein (aminomethyltransferase): gcvT; glycine cleavage system H protein: gcvH (JSY13_03455).

[Serine biosynthesis, glycerate-3P => serine (module M00020, complete in this genome)]
Step 1: 3-Phospho-D-glycerate => 3-Phosphonooxypyruvate. 3-Phospho-D-glycerate + NAD+ <=> 3-Phosphonooxypyruvate + NADH + H+ (R01513, EC 1.1.1.95). Catalysed by D-3-phosphoglycerate dehydrogenase / 2-oxoglutarate reductase: JSY13_05230, JSY13_11275.
Step 2: 3-Phosphonooxypyruvate => O-Phospho-L-serine. O-Phospho-L-serine + 2-Oxoglutarate <=> 3-Phosphonooxypyruvate + L-Glutamate (R04173, EC 2.6.1.52). Catalysed by phosphoserine aminotransferase: JSY13_09505.
Step 3: O-Phospho-L-serine => L-Serine. O-Phospho-L-serine + H2O <=> L-Serine + Orthophosphate (R00582, EC 3.1.3.3). Catalysed by phosphoserine phosphatase: serB (JSY13_06975).

[Cysteine biosynthesis, serine => cysteine (module M00021, complete in this genome)]
Step 1: L-Serine => O-Acetyl-L-serine. L-Serine + Acetyl-CoA <=> O-Acetyl-L-serine + CoA (R00586, EC 2.3.1.30). Catalysed by serine O-acetyltransferase: cysE (JSY13_04445).
Step 2: O-Acetyl-L-serine + Hydrogen sulfide => L-Cysteine. O-Acetyl-L-serine + Hydrogen sulfide <=> L-Cysteine + Acetate (R00897, EC 2.5.1.47). Catalysed by cysteine synthase: cysK (JSY13_04450), JSY13_11395.

[Phosphate acetyltransferase-acetate kinase pathway, acetyl-CoA => acetate (module M00579, complete in this genome)]
Step 1: Acetyl-CoA <=> Acetyl phosphate. Acetyl-CoA + Orthophosphate <=> CoA + Acetyl phosphate (R00230, EC 2.3.1.8). Catalysed by phosphate acetyltransferase: pta (JSY13_09990).
Step 2: Acetyl phosphate <=> Acetate. ATP + Acetate <=> ADP + Acetyl phosphate (R00315, EC 2.7.2.1). Catalysed by acetate kinase: JSY13_09985.

[Reductive pentose phosphate cycle (Calvin cycle) (module M00165, partly present)]
Step 1: CO2 + D-Ribulose 1,5-bisphosphate => 3-Phospho-D-glycerate. Reaction R00024. No gene is listed for this step.
Step 2: 3-Phospho-D-glycerate <=> 3-Phospho-D-glyceroyl phosphate. Reaction R01512 (JSY13_07610), as in step 7 of module M00001.
Step 3: 3-Phospho-D-glyceroyl phosphate <=> D-Glyceraldehyde 3-phosphate. Reaction R01061 (gap), as in step 6 of module M00001.
Step 4: D-Glyceraldehyde 3-phosphate <=> Glycerone phosphate. Reaction R01015 (JSY13_07605), as in step 5 of module M00001.
Step 5: D-Glyceraldehyde 3-phosphate + Glycerone phosphate <=> D-Fructose 1,6-bisphosphate. Reaction R01068 (fbaA), as in step 4 of module M00001.
Step 6: D-Fructose 1,6-bisphosphate => D-Fructose 6-phosphate. D-Fructose 1,6-bisphosphate + H2O <=> D-Fructose 6-phosphate + Orthophosphate (R00762, EC 3.1.3.11). Catalysed by fructose-1,6-bisphosphatase II: glpX (JSY13_03315).
Step 7: D-Fructose 6-phosphate + D-Glyceraldehyde 3-phosphate <=> D-Erythrose 4-phosphate + D-Xylulose 5-phosphate. Reaction R01067 (JSY13_07085), as in step 8 of module M00004.
Step 8: D-Erythrose 4-phosphate + Glycerone phosphate => Sedoheptulose 1,7-bisphosphate. Sedoheptulose 1,7-bisphosphate <=> Glycerone phosphate + D-Erythrose 4-phosphate (R01829, EC 4.1.2.13). Catalysed by fructose-bisphosphate aldolase, class II: fbaA.
Step 9: From the product of step 7: D-Erythrose 4-phosphate + D-Fructose 6-phosphate <=> Sedoheptulose 7-phosphate + D-Glyceraldehyde 3-phosphate. Reaction R08575 (tal, JSY13_11375), as in step 7 of module M00004.
Step 10: From the product of step 8: Sedoheptulose 1,7-bisphosphate => Sedoheptulose 7-phosphate. Reaction R01845. No gene is listed for this step.
Step 11: Sedoheptulose 7-phosphate + D-Glyceraldehyde 3-phosphate <=> D-Ribose 5-phosphate + D-Xylulose 5-phosphate. Reaction R01641 (JSY13_07085), as in step 6 of module M00004.
Step 12: D-Ribose 5-phosphate <=> D-Ribulose 5-phosphate. Reaction R01056 (JSY13_05910), as in step 5 of module M00004.
Step 13: From the product of step 11: D-Xylulose 5-phosphate <=> D-Ribulose 5-phosphate. Reaction R01529 (rpe), as in step 4 of module M00004.
Step 14: D-Ribulose 5-phosphate => D-Ribulose 1,5-bisphosphate. Reaction R01523. No gene is listed for this step.

[Further reactions]
* Acetyl-CoA => Malonyl-CoA. ATP + Acetyl-CoA + HCO3- <=> ADP + Orthophosphate + Malonyl-CoA (R00742, EC 6.4.1.2). Catalysed by acetyl-CoA/propionyl-CoA/long-chain acyl-CoA carboxylase, biotin carboxylase, biotin carboxyl carrier protein: JSY13_00880, JSY13_08685.
* Propanoyl-CoA => (S)-Methylmalonyl-CoA. ATP + Propanoyl-CoA + HCO3- <=> ADP + Orthophosphate + (S)-Methylmalonyl-CoA (R01859, EC 6.4.1.3). Catalysed by acetyl-CoA/propionyl-CoA/long-chain acyl-CoA carboxylase, biotin carboxylase, biotin carboxyl carrier protein: JSY13_00880, JSY13_08685; propionyl-CoA/long-chain acyl-CoA carboxylase carboxyl transferase subunit: JSY13_08650.
* Acetoacetyl-CoA <=> Acetyl-CoA. 2 Acetyl-CoA <=> CoA + Acetoacetyl-CoA (R00238, EC 2.3.1.9). Catalysed by acetyl-CoA C-acetyltransferase: JSY13_05140.
* Phosphoenolpyruvate => Oxaloacetate. Orthophosphate + Oxaloacetate <=> H2O + Phosphoenolpyruvate + CO2 (R00345, EC 4.1.1.31). Catalysed by phosphoenolpyruvate carboxylase: JSY13_03065.
* Pyruvate => Oxaloacetate. ATP + Pyruvate + HCO3- <=> ADP + Orthophosphate + Oxaloacetate (R00344, EC 6.4.1.1). Catalysed by pyruvate carboxylase: JSY13_07955.
* Glycine => L-Serine. 5,10-Methylenetetrahydrofolate + Glycine + H2O <=> Tetrahydrofolate + L-Serine (R00945, EC 2.1.2.1). Catalysed by glycine hydroxymethyltransferase: JSY13_02640.
* Acetate => Acetyl-CoA. ATP + Acetate + CoA <=> AMP + Diphosphate + Acetyl-CoA (R00235, EC 6.2.1.1). Catalysed by acetyl-CoA synthetase: acs (JSY13_09850).
* 10-Formyltetrahydrofolate => 5,10-Methenyltetrahydrofolate. 5,10-Methenyltetrahydrofolate + H2O <=> 10-Formyltetrahydrofolate + H+ (R01655, EC 3.5.4.9). Catalysed by methylenetetrahydrofolate dehydrogenase (NADP+) / methenyltetrahydrofolate cyclohydrolase: JSY13_02645.
* 5,10-Methenyltetrahydrofolate => 5,10-Methylenetetrahydrofolate. 5,10-Methylenetetrahydrofolate + NADP+ <=> 5,10-Methenyltetrahydrofolate + NADPH (R01220, EC 1.5.1.5). Catalysed by methylenetetrahydrofolate dehydrogenase (NADP+) / methenyltetrahydrofolate cyclohydrolase: JSY13_02645.
* 5,10-Methylenetetrahydrofolate => 5-Methyltetrahydrofolate. 5-Methyltetrahydrofolate + NAD+ <=> 5,10-Methylenetetrahydrofolate + NADH + H+ (R07168, EC 1.5.1.54). Catalysed by methylenetetrahydrofolate reductase (NADH): JSY13_08495.
* Propanoyl-CoA => Propenoyl-CoA. Propanoyl-CoA + Oxygen <=> Propenoyl-CoA + Hydrogen peroxide (R12356, EC 1.3.3.6). Catalysed by acyl-CoA oxidase: JSY13_01115.
* 3-Oxopropanoate => Acetyl-CoA. 3-Oxopropanoate + CoA + NAD+ <=> Acetyl-CoA + CO2 + NADH + H+ (R00705, EC 1.2.1.18, 1.2.1.27). Catalysed by malonate-semialdehyde dehydrogenase (acetylating) / methylmalonate-semialdehyde dehydrogenase: JSY13_11200.
* 3-Oxopropanoate => Acetyl-CoA. 3-Oxopropanoate + CoA + NADP+ <=> Acetyl-CoA + CO2 + NADPH + H+ (R00706, EC 1.2.1.18). Catalysed by malonate-semialdehyde dehydrogenase (acetylating) / methylmalonate-semialdehyde dehydrogenase: JSY13_11200.
* 2-Dehydro-3-deoxy-6-phospho-D-gluconate <=> D-Glyceraldehyde 3-phosphate + Pyruvate (R05605, EC 4.1.2.14). Catalysed by 2-dehydro-3-deoxyphosphogluconate aldolase / (4S)-4-hydroxy-2-oxoglutarate aldolase: JSY13_11425.
* D-Ribose 5-phosphate <=> 5-Phospho-alpha-D-ribose 1-diphosphate. ATP + D-Ribose 5-phosphate <=> AMP + 5-Phospho-alpha-D-ribose 1-diphosphate (R01049, EC 2.7.6.1). Catalysed by ribose-phosphate pyrophosphokinase: JSY13_08870.
* Pyruvate => Acetyl-CoA. Pyruvate + CoA + NAD+ <=> Acetyl-CoA + CO2 + NADH + H+ (R00209, EC 1.2.1.104). Catalysed by pyruvate dehydrogenase E1 component: aceE (JSY13_06010); dihydrolipoyl dehydrogenase: lpdA; pyruvate dehydrogenase E2 component (dihydrolipoyllysine-residue acetyltransferase): sucB (JSY13_06100).
* Butanoyl-CoA => Crotonoyl-CoA. Butanoyl-CoA + FAD <=> FADH2 + Crotonoyl-CoA (R01175, EC 1.3.3.6). Catalysed by acyl-CoA oxidase: JSY13_01115.
* (S)-3-Hydroxybutanoyl-CoA <=> Acetoacetyl-CoA. (S)-3-Hydroxybutanoyl-CoA + NADP+ <=> Acetoacetyl-CoA + NADPH + H+ (R01976, EC 1.1.1.157). Catalysed by 3-hydroxybutyryl-CoA dehydrogenase: JSY13_02865.
* 2-Oxoglutarate => Succinyl-CoA. 2-Oxoglutarate + CoA + NAD+ <=> Succinyl-CoA + CO2 + NADH + H+ (R08549, EC 1.2.1.105). Catalysed by dihydrolipoyl dehydrogenase: lpdA; multifunctional 2-oxoglutarate metabolism enzyme: JSY13_04200.
* alpha-D-Glucose 6-phosphate <=> beta-D-Fructose 6-phosphate (R02740, EC 5.3.1.9). Catalysed by glucose-6-phosphate isomerase: JSY13_07095, pgi; glucose-6-phosphate isomerase, archaeal: JSY13_11265.
* L-Serine => Ammonia + Pyruvate. L-Serine <=> Pyruvate + Ammonia (R00220, EC 4.3.1.17, 4.3.1.19). Catalysed by L-serine dehydratase: JSY13_01535; threonine dehydratase: JSY13_03205.
* Ammonia => Carbamoyl phosphate. ATP + Ammonia + HCO3- <=> ADP + Carbamoyl phosphate + H2O (R00150, EC 2.7.2.2). Catalysed by carbamate kinase: JSY13_04120.
* D-Gluconic acid => 6-Phospho-D-gluconate. ATP + D-Gluconic acid <=> ADP + 6-Phospho-D-gluconate (R01737, EC 2.7.1.12). Catalysed by gluconokinase: JSY13_08885.

[Modules complete in this genome]
* Serine biosynthesis, glycerate-3P => serine (M00020)
* Cysteine biosynthesis, serine => cysteine (M00021)
* Citrate cycle, first carbon oxidation, oxaloacetate => 2-oxoglutarate (M00010)
* Citrate cycle, second carbon oxidation, 2-oxoglutarate => oxaloacetate (M00011)
* Glyoxylate cycle (M00012)
* Glycolysis, core module involving three-carbon compounds (M00002)
* Pentose phosphate pathway (Pentose phosphate cycle) (M00004)
* PRPP biosynthesis, ribose-5P => PRPP (M00005)
* Pentose phosphate pathway, oxidative phase, glucose-6P => ribulose-5P (M00006)
* Glycolysis (Embden-Meyerhof pathway), glucose => pyruvate (M00001)
* Pentose phosphate pathway, non-oxidative phase, fructose-6P => ribose-5P (M00007)
* Citrate cycle (TCA cycle, Krebs cycle) (M00009)
* Glycine cleavage system (M00621)
* Phosphate acetyltransferase-acetate kinase pathway, acetyl-CoA => acetate (M00579)
* CAM (Crassulacean acid metabolism), dark (M00168)
* Pyruvate oxidation, pyruvate => acetyl-CoA (M00307)
* Methylcitrate cycle (M00982)
